Geraniol degradation in Pusillimonas sp. (strain T7-7)
Subsystem of Path2Models BMID000000140593, a genome-scale metabolic model of Pusillimonas sp. (strain T7-7). It holds 6 reactions and 8 genes.
The model assigns no subsystems; reactions are grouped by the KEGG pathway of their KEGG reaction, so a group may be only a fragment of its pathway. Arrows are two-way because the pipeline did not curate directions.

1. 3-methylcrotonyl-CoA:acetyl-CoA C-acyltransferase, EC 2.3.1.16
   CoA + 5-methyl-3-oxo-4-hexenoyl-CoA <=> acetyl-CoA(4-) + 3-methylbut-2-enoyl-CoA  (intracellular)
   Genes: PT7_3151

2. 7-methyl-3-oxo-6-octenoyl-CoA:acetyl-CoA C-acyltransferase, EC 2.3.1.-, 2.3.1.16
   CoA + 7-methyl-3-oxooct-6-enoyl-CoA OK <=> acetyl-CoA(4-) + 5-methylhex-4-enoyl-CoA  (intracellular)
   Genes: PT7_3151

3. R08092, EC 1.3.99.-
   FADH2 + (2E)-5-methylhexa-2,4-dienoyl-CoA <=> 5-methylhex-4-enoyl-CoA + FAD  (intracellular)
   Genes: PT7_1053

4. 3-hydroxy-5-methylhex-4-enoyl-CoA:NAD+ oxidoreductase, EC 1.1.1.35
   H(+) + NADH(2-) + 5-methyl-3-oxo-4-hexenoyl-CoA <=> 3-hydroxy-5-methylhex-4-enoyl-CoA + NAD(+)  (intracellular)
   Genes: PT7_2884

5. 3-hydroxy-5-methylhex-4-enoyl-CoA hydro-lyase, EC 4.2.1.-, 4.2.1.17
   H2O + (2E)-5-methylhexa-2,4-dienoyl-CoA <=> 3-hydroxy-5-methylhex-4-enoyl-CoA  (intracellular)
   Genes: PT7_0052 or PT7_2442 or PT7_2884

6. 3-hydroxy-3-(4-methylpent-3-en-1-yl)glutaryl-CoA acetate-lyase (7-methyl-3-oxooct-6-enoyl-CoA-forming), EC 4.1.3.26, 4.1.3.4
   4 H(+) + acetate + 7-methyl-3-oxooct-6-enoyl-CoA OK <=> 4 H(+) + 3-hydroxy-3-(4-methylpent-3-en-1-yl)glutaryl-CoA(5-)  (intracellular)
   Genes: PT7_2188 or PT7_2568 or PT7_3388

Genes: PT7_3151, PT7_2884, PT7_1053, PT7_0052, PT7_2442, PT7_2188, PT7_2568, PT7_3388